SRR9206407.asm1 (Gibbons-Lab/2021_microbiome_course_data): Terpenoid backbone biosynthesis
Organism: an organism or community that the file does not name
3 reactions and 3 genes.
The model file names no subsystems; reactions are grouped by the subsystem or pathway that their identifiers have in BiGG, VMH, KEGG or MetaCyc, so a group may be only a fragment of its pathway.

reaction | equation | compartment | EC | gene rule | PMID
Geranylgeranyltranstransferase | Geranylgeranyl diphosphate + Isopentenyl diphosphate -> All trans Pentaprenyl diphosphate + Diphosphate | cytosol | 2.5.1.81 | k141_38_114 or k141_66_89 | -
Trans pentaprenyltranstransferase | Isopentenyl diphosphate + All trans Pentaprenyl diphosphate -> All trans Hexaprenyl diphosphate + Diphosphate | cytosol | 2.5.1.- | k141_38_114 | -
2C-methyl-D-erythritol 2,4 cyclodiphosphate dehydratase | 2-C-methyl-D-erythritol 2,4-cyclodiphosphate + NADPH -> 1-hydroxy-2-methyl-2-(E)-butenyl 4-diphosphate + H2O + NADP+ | cytosol | - | k141_50_92 | -

Genes: k141_38_114, k141_66_89, k141_50_92